59750.5 (emmamglass/ProbioticsAndWomensHealth): Methane metabolism
Organism: Mycolicibacterium wolinskyi
15 reactions and 62 genes.
The model file names no subsystems; reactions are grouped by the subsystem or pathway that their identifiers have in BiGG, VMH, KEGG or MetaCyc, so a group may be only a fragment of its pathway.
The model names genes by KEGG entries, such as dgi:Desgi_3847. These are probably homologs, not this organism's own genes.

1. Formate dehydrogenase (NADP+), EC 1.17.1.10, 1.2.1.43
   NADP + Formate -> NADPH + CO2  (cytosol)
   Genes: dgi:Desgi_3847

2. Methylamine:L-glutamate N-methyltransferase, EC 2.1.1.21
   Methanamine + L-Glutamate <-> N-Methyl-L-glutamate + NH3  (cytosol)
   Genes: tvr:TVD_07390 or msm:MSMEG_6261 or msm:MSMEG_6262 or mgi:Mflv_1297

3. RXN-2962, EC 1.-.-.-, 1.1.1.284
   S-(Hydroxymethyl)glutathione + NAD <-> S-Formylglutathione + NADH + H+  (cytosol)
   Genes: mdx:BTO20_30845 or dlu:A6035_00635 or bts:Btus_1061 or cpi:Cpin_5047 or mdx:BTO20_35350 or mhas:MHAS_03650 or msm:MSMEG_1138 or nfa:NFA_16040 or msm:MSMEG_6616

4. Coenzyme B:coenzyme M:methanophenazine oxidoreductase, EC 1.8.98.1
   CoM-S-S-CoB + Dihydromethanophenazine <-> HTP + Methanophenazine + CoM  (cytosol)
   Genes: ndo:DDD_3081

5. GTP:2-phospho-L-lactate guanylyltransferase, EC 2.7.7.68
   (2S)-2-(phosphonatooxy)propanoate + GTP <-> lactyl-(2)-diphospho-(5')-guanosine + PPi  (cytosol)
   Genes: mgo:AFA91_27570

6. (2S)-Lactyl-2-Diphospho-5'-Guanosine:7,8-Didemethyl-8-Hydroxy-5-Deazariboflavin Lactylphosphotransferase, EC 2.7.8.28
   7,8-didemethyl-8-hydroxy-5-deazariboflavin + lactyl-(2)-diphospho-(5')-guanosine -> 10-[(2S,3S,4R)-5-{[(1S)-1-carboxylatoethyl phosphonato]oxy}-2,3,4-trihydroxypentyl]-8-hydroxy- 2,4-dioxo-2H,3H,4H,10H-pyrimido[4,5-b]quinolin-3-ide + H+ + GMP  (cytosol)
   Genes: myv:G155_09335

7. L-glutamate:coenzyme F420-0 ligase (GDP-forming), EC 6.3.2.31
   10-[(2S,3S,4R)-5-{[(1S)-1-carboxylatoethyl phosphonato]oxy}-2,3,4-trihydroxypentyl]-8-hydroxy- 2,4-dioxo-2H,3H,4H,10H-pyrimido[4,5-b]quinolin-3-ide + L-Glutamate + GTP -> Coenzyme F420-1 + Phosphate + GDP + H+  (cytosol)
   Genes: myv:G155_09330 or rrd:RradSPS_0882

8. L-glutamate:coenzyme F420-1 ligase (GDP-forming), EC 6.3.2.34
   L-Glutamate + Coenzyme F420-1 + GTP -> GDP + Phosphate + H+ + Coenzyme F420  (cytosol)
   Genes: myv:G155_09330 or rrd:RradSPS_0882

9. 5,10-Methylenetetrahydromethanopterin:coenzyme-F420 oxidoreductase, EC 1.5.98.2, 1.5.99.11
   Reduced coenzyme F420 + 5,10-Methylenetetrahydromethanopterin <-> Coenzyme F420 + 5-Methyl-H4MPT + H+  (cytosol)
   Genes: mmc:Mmcs_3824 or amyc:CU254_17055 or sti:Sthe_2316 or abai:IMCC26256_111288 or mye:AB431_15950 or mjh:JH146_0139 or cceu:CBR64_10955 or mhi:Mhar_0856 or haq:DU484_03660 or kbs:EPA93_08325 or mdx:BTO20_23080 or tcu:Tcur_2584 or mphl:MPHLCCUG_03824 or bsol:FSW04_00070 or bcv:Bcav_1677 or gpo:GPOL_c36980 or mthn:4412656_00262 or mig:Metig_1293 or mft:XA26_03220 or rtn:A6122_0692 or tcu:Tcur_0507 or agm:DCE93_00245 or myn:MyAD_02965 or pfla:Pflav_022530 or fal:FRAAL4875 or aym:YM304_13900 or micg:GJV80_12635 or salr:FQU85_03600 or mhas:MHAS_00010

10. 4-hydroxyphenylpyruvate:5-amino-6-(D-ribitylamino)uracil 4-hydroxybenzyltransferase, EC 2.5.1.77
   H2O + 2 S-Adenosyl-L-methionine + p-hydroxyphenylpyruvate + 4--1-D-Ribitylamino-5-aminouracil -> 7,8-didemethyl-8-hydroxy-5-deazariboflavin + NH3 + 2 L-Methionine + 3 H+ + Oxalate + 2 5'-Deoxyadenosine  (cytosol)
   Genes: mgo:AFA91_14910

11. Fructose-Bisphosphate Aldolase, Putative, EC 4.1.2.13
   Glycerone-phosphate + Glyceraldehyde3-phosphate <-> D-fructose-1,6-bisphosphate  (cytosol)
   Genes: myv:G155_03790 or mgo:AFA91_26890 or mgo:AFA91_22270 or fgi:OP10G_2980

12. Phosphofructokinase, EC 2.7.1.11
   ATP + D-fructose-6-phosphate <-> D-fructose-1,6-bisphosphate + ADP + H+  (cytosol)
   Genes: myv:G155_11355 or mdu:MDUV_16150

13. Fructose-1,6-Bisphosphatase, Putative / D-Fructose-1,6-Bisphosphate 1-Phosphohydrolase, Putative / Fbpase, Putative, EC 3.1.3.11
   H2O + D-fructose-1,6-bisphosphate <-> Phosphate + D-fructose-6-phosphate  (cytosol)
   Genes: mgo:AFA91_14430

14. D-Arabino-Hex-3-Ulose-6-Phosphate Isomerase, EC 5.3.1.27
   D-arabino-6-Phospho-hex-3-ulose <-> D-fructose-6-phosphate  (cytosol)
   Genes: src:M271_24320

15. 5,10-methylenetetrahydromethanopterin:glycine hydroxymethyltransferase, EC 2.1.2.-, 2.1.2.1
   H4MPT + L-Serine <-> H2O + Glycine + 5,10-Methylenetetrahydromethanopterin  (cytosol)
   Genes: rha:RHA1_ro01820 or mfj:MFLOJ_47340 or mdx:BTO20_08245 or mdx:BTO20_32600 or aji:C0Z10_10315